One subsystem of E. coli iJR904 (bioasp/meneco-pp), a genome-scale metabolic model of an organism or community that the file does not name: 4 reactions.
The model file names no subsystems; reactions are grouped by the subsystem or pathway that their identifiers have in BiGG, VMH, KEGG or MetaCyc, so a group may be only a fragment of its pathway.

- arg-L [extraorganism] + ATP C10H12N5O13P3 [cytosol] + H2O [cytosol] => ADP C10H12N5O10P2 [cytosol] + H+ [cytosol] + arg-L [cytosol] + Phosphate [cytosol]. L-arginine transport via ABC system (EC 3.6.3.21), no gene assigned.
- asn-L [extraorganism] + ATP C10H12N5O13P3 [cytosol] + H2O [cytosol] => ADP C10H12N5O10P2 [cytosol] + H+ [cytosol] + Phosphate [cytosol] + asn-L [cytosol]. L-asparagine transport via ABC system, no gene assigned.
- ATP C10H12N5O13P3 [cytosol] + H2O [cytosol] + lys-L [extraorganism] => ADP C10H12N5O10P2 [cytosol] + H+ [cytosol] + Phosphate [cytosol] + lys-L [cytosol]. L-lysine transport via ABC system (EC 3.6.3.21), no gene assigned.
- ATP C10H12N5O13P3 [cytosol] + H2O [cytosol] + thr-L [extraorganism] => ADP C10H12N5O10P2 [cytosol] + thr-L [cytosol] + H+ [cytosol] + Phosphate [cytosol]. L-threonine transport via ABC system, no gene assigned.

Subsystem: ATP-driven transport